One subsystem of KBase model GCF_000189295.2, a genome-scale metabolic model of Pseudodesulfovibrio mercurii: 55 reactions and 14 genes.
The model file names no subsystems; reactions are grouped by the subsystem or pathway that their identifiers have in BiGG, VMH, KEGG or MetaCyc, so a group may be only a fragment of its pathway.

1. Glycerophosphodiester phosphodiesterase (Glycerophosphoglycerol), EC 3.1.4.46
   H2O + Glycerophosphoglycerol => H+ + Glycerol-3-phosphate + Glycerol  (cytosol)
   Genes: DND132_RS07110

2. sn-Glycerol-3-phosphate:NADP+ 2-oxidoreductase, EC 1.1.1.94
   NADP + Glycerol-3-phosphate <=> NADPH + H+ + Glycerone-phosphate  (cytosol)
   Genes: DND132_RS13450

3. sn-Glycerol-3-phosphate:NAD+ 2-oxidoreductase, EC 1.1.1.8, 1.1.1.94
   NAD + Glycerol-3-phosphate <=> NADH + H+ + Glycerone-phosphate  (cytosol)
   Genes: DND132_RS13450

4. glycerol-3-phosphate acyltransferase (C18:0), EC 2.3.1.15
   H+ + Glycerol-3-phosphate + Octadecanoyl-ACP => ACP + 1-octadecanoyl-sn-glycerol 3-phosphate  (cytosol)
   Genes: DND132_RS05510 and DND132_RS08385

5. 1-octadecanoyl-sn-glycerol 3-phosphate O-acyltransferase (n-C18:0), EC 2.3.1.51
   2 H+ + Octadecanoyl-ACP + 1-octadecanoyl-sn-glycerol 3-phosphate => ACP + 1,2-dioctadecanoyl-sn-glycerol 3-phosphate  (cytosol)
   Genes: DND132_RS00080 and DND132_RS17790

6. CDP-diacylglycerol synthetase (n-C18:0), EC 2.7.7.41
   CTP + 1,2-dioctadecanoyl-sn-glycerol 3-phosphate <=> PPi + H+ + CDP-1,2-dioctadecanoylglycerol  (cytosol)
   Genes: DND132_RS00035

7. Phosphatidylserine syntase (n-C18:0), EC 2.7.8.8
   L-Serine + CDP-1,2-dioctadecanoylglycerol => CMP + 2 H+ + phosphatidylserine dioctadecanoyl  (cytosol)
   Genes: DND132_RS03705

8. Phosphatidylserine decarboxylase (n-C18:0), EC 4.1.1.65
   2 H+ + phosphatidylserine dioctadecanoyl <=> CO2 + phosphatidylethanolamine dioctadecanoyl  (cytosol)
   Genes: DND132_RS03710

9. Phosphatidylglycerol synthase (n-C18:0), EC 2.7.8.5
   Glycerol-3-phosphate + CDP-1,2-dioctadecanoylglycerol <=> CMP + Phosphatidylglycerophosphate dioctadecanoyl  (cytosol)
   Genes: DND132_RS01325 and DND132_RS01575

10. phosphatidylglycerol phosphate phosphatase (n-C18:0), EC 3.1.3.27
   H2O + Phosphatidylglycerophosphate dioctadecanoyl => Phosphate + H+ + Phosphatidylglycerol dioctadecanoyl  (cytosol)
   Genes: DND132_RS03085

11. Phosphatidylglycerol synthase (n-C16:0), EC 2.7.8.5
   Glycerol-3-phosphate + CDP-1,2-dihexadecanoylglycerol <=> CMP + Phosphatidylglycerophosphate dihexadecanoyl  (cytosol)
   Genes: DND132_RS01575 and DND132_RS01325

12. phosphatidylglycerol phosphate phosphatase (n-C16:0), EC 3.1.3.27
   H2O + Phosphatidylglycerophosphate dihexadecanoyl => Phosphate + H+ + Phosphatidylglycerol dihexadecanoyl  (cytosol)
   Genes: DND132_RS03085

13. Phosphatidylglycerol synthase (n-C18:1), EC 2.7.8.5
   Glycerol-3-phosphate + CDP-1,2-dioctadec-11-enoylglycerol <=> CMP + Phosphatidylglycerophosphate dioctadec-11-enoyl  (cytosol)
   Genes: DND132_RS01575 and DND132_RS01325

14. phosphatidylglycerol phosphate phosphatase (n-C18:1), EC 3.1.3.27
   H2O + Phosphatidylglycerophosphate dioctadec-11-enoyl => Phosphate + H+ + Phosphatidylglycerol dioctadec-11-enoyl  (cytosol)
   Genes: DND132_RS03085

15. glycerol-3-phosphate acyltransferase (C12:0), EC 2.3.1.15
   Glycerol-3-phosphate + Dodecanoyl-ACP => ACP + 1-dodecanoyl-sn-glycerol 3-phosphate  (cytosol)
   Genes: DND132_RS08385 and DND132_RS05510

16. 1-tetradecanoyl-sn-glycerol 3-phosphate O-acyltransferase (n-C12:0), EC 2.3.1.51
   H+ + Dodecanoyl-ACP + 1-dodecanoyl-sn-glycerol 3-phosphate => ACP + 1,2-didodecanoyl-sn-glycerol 3-phosphate  (cytosol)
   Genes: DND132_RS00080 and DND132_RS17790

17. CDP-diacylglycerol synthetase (n-C12:0), EC 2.7.7.41
   CTP + 1,2-didodecanoyl-sn-glycerol 3-phosphate <=> PPi + H+ + CDP-1,2-didodecanoylglycerol  (cytosol)
   Genes: DND132_RS00035

18. Phosphatidylserine syntase (n-C12:0), EC 2.7.8.8
   L-Serine + CDP-1,2-didodecanoylglycerol => CMP + 2 H+ + phosphatidylserine didodecanoyl  (cytosol)
   Genes: DND132_RS03705

19. Phosphatidylserine decarboxylase (n-C12:0), EC 4.1.1.65
   2 H+ + phosphatidylserine didodecanoyl <=> CO2 + phosphatidylethanolamine didodecanoyl  (cytosol)
   Genes: DND132_RS03710

20. Phosphatidylglycerol synthase (n-C12:0), EC 2.7.8.5
   Glycerol-3-phosphate + CDP-1,2-didodecanoylglycerol <=> CMP + Phosphatidylglycerophosphate didodecanoyl  (cytosol)
   Genes: DND132_RS01325 and DND132_RS01575

21. phosphatidylglycerol phosphate phosphatase (n-C14:0), EC 3.1.3.27
   H2O + Phosphatidylglycerophosphate didodecanoyl => Phosphate + H+ + Phosphatidylglycerol didodecanoyl  (cytosol)
   Genes: DND132_RS03085

22. glycerol-3-phosphate acyltransferase (C14:0), EC 2.3.1.15
   Glycerol-3-phosphate + Myristoyl-ACP => ACP + 1-tetradecanoyl-sn-glycerol 3-phosphate  (cytosol)
   Genes: DND132_RS05510 and DND132_RS08385

23. 1-tetradecanoyl-sn-glycerol 3-phosphate O-acyltransferase (n-C14:0), EC 2.3.1.51
   H+ + Myristoyl-ACP + 1-tetradecanoyl-sn-glycerol 3-phosphate => ACP + 1,2-ditetradecanoyl-sn-glycerol 3-phosphate  (cytosol)
   Genes: DND132_RS00080 and DND132_RS17790

24. CDP-diacylglycerol synthetase (n-C14:0), EC 2.7.7.41
   CTP + 1,2-ditetradecanoyl-sn-glycerol 3-phosphate <=> PPi + H+ + CDP-1,2-ditetradecanoylglycerol  (cytosol)
   Genes: DND132_RS00035

25. Phosphatidylserine syntase (n-C14:0), EC 2.7.8.8
   L-Serine + CDP-1,2-ditetradecanoylglycerol => CMP + 2 H+ + phosphatidylserine ditetradecanoyl  (cytosol)
   Genes: DND132_RS03705

26. Phosphatidylserine decarboxylase (n-C14:0), EC 4.1.1.65
   2 H+ + phosphatidylserine ditetradecanoyl <=> CO2 + phosphatidylethanolamine ditetradecanoyl  (cytosol)
   Genes: DND132_RS03710

27. Phosphatidylglycerol synthase (n-C14:0), EC 2.7.8.5
   Glycerol-3-phosphate + CDP-1,2-ditetradecanoylglycerol <=> CMP + Phosphatidylglycerophosphate ditetradecanoyl  (cytosol)
   Genes: DND132_RS01325 and DND132_RS01575

28. phosphatidylglycerol phosphate phosphatase (n-C14:0), EC 3.1.3.27
   H2O + Phosphatidylglycerophosphate ditetradecanoyl => Phosphate + H+ + Phosphatidylglycerol ditetradecanoyl  (cytosol)
   Genes: DND132_RS03085

29. glycerol-3-phosphate acyltransferase (C18:1), EC 2.3.1.15
   2 H+ + Glycerol-3-phosphate + Octadecenoyl-ACP => ACP + 1-octadec-11-enoyl-sn-glycerol 3-phosphate  (cytosol)
   Genes: DND132_RS05510 and DND132_RS08385

30. 1-octadec-7-enoyl-sn-glycerol 3-phosphate O-acyltransferase (n-C18:1), EC 2.3.1.51
   H+ + Octadecenoyl-ACP + 1-octadec-11-enoyl-sn-glycerol 3-phosphate => ACP + 1,2-dioctadec-11-enoyl-sn-glycerol 3-phosphate  (cytosol)
   Genes: DND132_RS00080 and DND132_RS17790

31. CDP-diacylglycerol synthetase (n-C18:1), EC 2.7.7.41
   CTP + 1,2-dioctadec-11-enoyl-sn-glycerol 3-phosphate <=> PPi + H+ + CDP-1,2-dioctadec-11-enoylglycerol  (cytosol)
   Genes: DND132_RS00035

32. Phosphatidylserine syntase (n-C18:1), EC 2.7.8.8
   L-Serine + CDP-1,2-dioctadec-11-enoylglycerol => CMP + 2 H+ + phosphatidylserine dioctadec-11-enoyl  (cytosol)
   Genes: DND132_RS03705

33. Phosphatidylserine decarboxylase (n-C18:1), EC 4.1.1.65
   2 H+ + phosphatidylserine dioctadec-11-enoyl <=> CO2 + phosphatidylethanolamine dioctadec-11-enoyl  (cytosol)
   Genes: DND132_RS03710

34. Phosphatidylglycerol synthase (n-C14:1), EC 2.7.8.5
   Glycerol-3-phosphate + CDP-1,2-ditetradec-7-enoylglycerol <=> CMP + Phosphatidylglycerophosphate ditetradec-7-enoyl  (cytosol)
   Genes: DND132_RS01575 and DND132_RS01325

35. phosphatidylglycerol phosphate phosphatase (n-C14:1), EC 3.1.3.27
   H2O + Phosphatidylglycerophosphate ditetradec-7-enoyl => Phosphate + H+ + Phosphatidylglycerol ditetradec-7-enoyl  (cytosol)
   Genes: DND132_RS03085

36. glycerol-3-phosphate acyltransferase (C14:1), EC 2.3.1.15
   2 H+ + Glycerol-3-phosphate + Tetradecenoyl-ACP => ACP + 1-tetradec-7-enoyl-sn-glycerol 3-phosphate  (cytosol)
   Genes: DND132_RS08385 and DND132_RS05510

37. 1-tetradec-7-enoyl-sn-glycerol 3-phosphate O-acyltransferase (n-C14:1), EC 2.3.1.51
   H+ + Tetradecenoyl-ACP + 1-tetradec-7-enoyl-sn-glycerol 3-phosphate => ACP + 1,2-ditetradec-7-enoyl-sn-glycerol 3-phosphate  (cytosol)
   Genes: DND132_RS00080 and DND132_RS17790

38. CDP-diacylglycerol synthetase (n-C14:1), EC 2.7.7.41
   CTP + 1,2-ditetradec-7-enoyl-sn-glycerol 3-phosphate <=> PPi + H+ + CDP-1,2-ditetradec-7-enoylglycerol  (cytosol)
   Genes: DND132_RS00035

39. Phosphatidylserine syntase (n-C14:1), EC 2.7.8.8
   L-Serine + CDP-1,2-ditetradec-7-enoylglycerol => CMP + 2 H+ + phosphatidylserine ditetradec-7-enoyl  (cytosol)
   Genes: DND132_RS03705

40. Phosphatidylserine decarboxylase (n-C14:1), EC 4.1.1.65
   2 H+ + phosphatidylserine ditetradec-7-enoyl <=> CO2 + phosphatidylethanolamine ditetradec-7-enoyl  (cytosol)
   Genes: DND132_RS03710

41. glycerol-3-phosphate acyltransferase (C16:1), EC 2.3.1.15
   2 H+ + Glycerol-3-phosphate + Hexadecenoyl-ACP => ACP + 1-hexadec-9-enoyl-sn-glycerol 3-phosphate  (cytosol)
   Genes: DND132_RS08385 and DND132_RS05510

42. 1-hexadec-7-enoyl-sn-glycerol 3-phosphate O-acyltransferase (n-C16:1), EC 2.3.1.51
   H+ + Hexadecenoyl-ACP + 1-hexadec-9-enoyl-sn-glycerol 3-phosphate => ACP + 1,2-dihexadec-9-enoyl-sn-glycerol 3-phosphate  (cytosol)
   Genes: DND132_RS00080 and DND132_RS17790

43. CDP-diacylglycerol synthetase (n-C16:1), EC 2.7.7.41
   CTP + 1,2-dihexadec-9-enoyl-sn-glycerol 3-phosphate <=> PPi + H+ + CDP-1,2-dihexadec-9-enoylglycerol  (cytosol)
   Genes: DND132_RS00035

44. Phosphatidylserine syntase (n-C16:1), EC 2.7.8.8
   L-Serine + CDP-1,2-dihexadec-9-enoylglycerol => CMP + 2 H+ + phosphatidylserine dihexadec-9-enoyl  (cytosol)
   Genes: DND132_RS03705

45. Phosphatidylserine decarboxylase (n-C16:1), EC 4.1.1.65
   2 H+ + phosphatidylserine dihexadec-9-enoyl <=> CO2 + phosphatidylethanolamine dihexadec-9enoyl  (cytosol)
   Genes: DND132_RS03710

46. Phosphatidylglycerol synthase (n-C16:1), EC 2.7.8.5
   Glycerol-3-phosphate + CDP-1,2-dihexadec-9-enoylglycerol <=> CMP + Phosphatidylglycerophosphate dihexadec-9-enoyl  (cytosol)
   Genes: DND132_RS01575 and DND132_RS01325

47. phosphatidylglycerol phosphate phosphatase (n-C16:1), EC 3.1.3.27
   H2O + Phosphatidylglycerophosphate dihexadec-9-enoyl => Phosphate + H+ + Phosphatidylglycerol dihexadec-9-enoyl  (cytosol)
   Genes: DND132_RS03085

48. glycerol-3-phosphate acyltransferase (C16:0), EC 2.3.1.15
   2 H+ + Glycerol-3-phosphate + Palmitoyl-ACP => ACP + 1-hexadecanoyl-sn-glycerol 3-phosphate  (cytosol)
   Genes: DND132_RS05510 and DND132_RS08385

49. 1-hexadecanoyl-sn-glycerol 3-phosphate O-acyltransferase (n-C16:0), EC 2.3.1.51
   H+ + Palmitoyl-ACP + 1-hexadecanoyl-sn-glycerol 3-phosphate => ACP + 1,2-dihexadecanoyl-sn-glycerol 3-phosphate  (cytosol)
   Genes: DND132_RS00080 and DND132_RS17790

50. CDP-diacylglycerol synthetase (n-C16:0), EC 2.7.7.41
   CTP + 1,2-dihexadecanoyl-sn-glycerol 3-phosphate <=> PPi + H+ + CDP-1,2-dihexadecanoylglycerol  (cytosol)
   Genes: DND132_RS00035

51. Phosphatidylserine syntase (n-C16:0), EC 2.7.8.8
   L-Serine + CDP-1,2-dihexadecanoylglycerol => CMP + 2 H+ + phosphatidylserine dihexadecanoyl  (cytosol)
   Genes: DND132_RS03705

52. Phosphatidylserine decarboxylase (n-C16:0), EC 4.1.1.65
   2 H+ + phosphatidylserine dihexadecanoyl <=> CO2 + phosphatidylethanolamine dihexadecanoyl  (cytosol)
   Genes: DND132_RS03710

53. sn-Glycero-3-phosphocholine glycerophosphohydrolase, EC 3.1.4.2, 3.1.4.46
   H2O + Glycerophosphocholine => H+ + Glycerol-3-phosphate + Choline  (cytosol)
   Genes: DND132_RS07110

54. sn-Glycero-3-phosphoethanolamine glycerophosphohydrolase, EC 3.1.4.2, 3.1.4.46
   H2O + Glycerophosphoethanolamine => H+ + Glycerol-3-phosphate + Aminoethanol  (cytosol)
   Genes: DND132_RS07110

55. ethanolamine ammonia-lyase (acetaldehyde-forming), EC 4.3.1.7
   Aminoethanol => NH3 + Acetaldehyde  (cytosol)
   Genes: DND132_RS07140 or DND132_RS07135

Subsystem: Glycerophospholipid metabolism